1267000.5 (emmamglass/Bacterial_Pathogens_GENRE_Database): genome-scale metabolic model of Metamycoplasma hominis ATCC 27545
File 1267000.5.sbml in the GitHub repository emmamglass/Bacterial_Pathogens_GENRE_Database.

The model has 468 reactions, 526 metabolites and 178 genes. Metabolites by compartment: cytosol 485, extracellular 41.
The model file names no subsystems; reactions are grouped by the subsystem or pathway that their identifiers have in BiGG, VMH, KEGG or MetaCyc, so a group may be only a fragment of its pathway.

Subsystems (reactions, genes):
- Reactions with no subsystem: 105, 40
- Purine metabolism: 52, 33
- Exchange and demand reactions: 42, 0
- Transport: 40, 0
- Pyrimidine metabolism: 33, 28
- Aminoacyl-tRNA biosynthesis: 21, 24
- Glycolysis / Gluconeogenesis: 14, 13
- Pentose phosphate pathway: 10, 8
- Nicotinate and nicotinamide metabolism: 8, 6
- Fatty acid elongation: 7, 1
- Porphyrin and chlorophyll metabolism: 7, 6
- Cysteine and methionine metabolism: 6, 5
- Drug metabolism - other enzymes: 6, 4
- One carbon pool by folate: 5, 4
- Selenocompound metabolism: 5, 8
- Glycerophospholipid metabolism: 5, 3
- Phenylalanine metabolism: 4, 5
- Glycine, serine and threonine metabolism: 4, 3
- Arginine and proline metabolism: 4, 6
- Riboflavin metabolism: 4, 6
- Propanoate metabolism: 3, 2
- Valine, leucine and isoleucine degradation: 3, 1
- Thiamine metabolism: 3, 4
- Glycerolipid metabolism: 3, 6
- Ubiquinone and other terpenoid-quinone biosynthesis: 3, 2
- Carbon fixation in photosynthetic organisms: 3, 4
- Pyruvate metabolism: 3, 2
- Vitamin B6 metabolism: 3, 1
- Histidine metabolism: 3, 0
- Lysine biosynthesis: 2, 2
- Phenylalanine, tyrosine and tryptophan biosynthesis: 2, 2
- Fructose and mannose metabolism: 2, 3
- Methane metabolism: 2, 3
- Alanine, aspartate and glutamate metabolism: 2, 2
- Starch and sucrose metabolism: 2, 2
- Butanoate metabolism: 2, 1
- Glutathione metabolism: 2, 2
- Inositol phosphate metabolism: 2, 0
- lupanine biosynthesis: 2, 0
- archaetidylserine and archaetidylethanolamine biosynthesis: 2, 0
- Sulfur metabolism: 1, 3
- Fatty Acid Degradation: 1, 1
- beta-Alanine metabolism: 1, 1
- unsaturated, even numbered fatty acid beta-oxidation: 1, 1
- Pantothenate and CoA biosynthesis: 1, 1
- Styrene degradation: 1, 2
- Tryptophan metabolism: 1, 2
- Aminobenzoate degradation: 1, 2
- molybdenum cofactor biosynthesis: 1, 1
- Biosynthesis of ansamycins: 1, 1
- Peptidoglycan biosynthesis: 1, 1
- Taurine and hypotaurine metabolism: 1, 1
- Nitrogen metabolism: 1, 2
- Galactose metabolism: 1, 1
- Fatty acid biosynthesis: 1, 1
- Caprolactam degradation: 1, 1
- D-Arginine and D-ornithine metabolism: 1, 1
- L-tyrosine degradation III: 1, 0
- phosalacine biosynthesis: 1, 0
- L-proline biosynthesis II (from arginine): 1, 0
- nitrogen fixation I (ferredoxin): 1, 0
- holomycin biosynthesis: 1, 0
- lovastatin biosynthesis: 1, 0
- nitrite-dependent anaerobic methane oxidation: 1, 0
- L-phenylalanine degradation III: 1, 0
- superpathway of coenzyme A biosynthesis III (mammals): 1, 0
- phosphinothricin tripeptide biosynthesis: 1, 0
- Valine, leucine and isoleucine biosynthesis: 1, 0
- hydrogen production I: 1, 0
- superpathway of fatty acid biosynthesis initiation (E. coli): 1, 0
- iron reduction and absorption: 1, 0
- pyrimidine deoxyribonucleotides de novo biosynthesis II: 1, 0
- superpathway of histidine, purine, and pyrimidine biosynthesis: 1, 0
- Lysine degradation: 1, 0
- superpathway of chorismate metabolism: 1, 0
- histamine degradation: 1, 0
- Steroid biosynthesis: 1, 0

Biomass reaction Biomass Reaction: 0.4 Protein biosynthesis + 0.15 RNA transcription + 0.05 DNA replication + 0.05 Lipid + 0.2 Cofactor Pool + 20 H2O + 20 ATP => Biomass + 20 ADP + 20 Phosphate